Transport in Alteromonas macleodii
Subsystem of MIT1002_PriorityList_SEED_model (C-CoMP-STC/GEM-mit1002), a genome-scale metabolic model of Alteromonas macleodii. It holds 83 reactions and 43 genes.
The model file names no subsystems; reactions are grouped by the subsystem or pathway that their identifiers have in BiGG, VMH, KEGG or MetaCyc, so a group may be only a fragment of its pathway.

- H+ [extracellular_0] + Fumarate [extracellular_0] → H+ [cytosol_0] + Fumarate [cytosol_0]. Transport of dicarboxylates extracellular (EC 2.A.56.-.-), encoded by MIT1002_02426.
- 2 H+ [cytosol_0] + H2 [cytosol_0] + Ubiquinone-8 [cytosol_0] → 2 H+ [extracellular_0] + Ubiquinol-8 [cytosol_0]. hydrogenase (ubiquinone-8: 2 protons) (periplasm) (EC 1.18.99.1), encoded by MIT1002_03849 or MIT1002_03621.
- H2O [extracellular_0] ⇌ H2O [cytosol_0]. H2Ot5, encoded by unknown gene.
- H2O [cytosol_0] + ATP [cytosol_0] + Phosphate [extracellular_0] → ADP [cytosol_0] + 2 Phosphate [cytosol_0] + H+ [cytosol_0]. phosphate transporting ATPase (EC 3.6.3.27, 3.A.1.7.-, 7.3.2.1), encoded by MIT1002_00876.
- Formate [cytosol_0] + 3 H+ [cytosol_0] + Ubiquinone-8 [cytosol_0] → CO2 [cytosol_0] + 2 H+ [extracellular_0] + Ubiquinol-8 [cytosol_0]. formate dehydrogenase (quinone-8: 2 protons) (EC 1.2.2.1), encoded by MIT1002_01713.
- NADH [cytosol_0] + 4.5 H+ [cytosol_0] + Ubiquinone-8 [cytosol_0] → NAD [cytosol_0] + 3.5 H+ [extracellular_0] + Ubiquinol-8 [cytosol_0]. NADH dehydrogenase (ubiquinone-8 & 3.5 protons) (EC 1.6.5.3), encoded by MIT1002_02201.
- H+ [extracellular_0] + L-Lactate [extracellular_0] ⇌ H+ [cytosol_0] + L-Lactate [cytosol_0]. L-lactate reversible transport via proton symport, encoded by MIT1002_02673.
- H+ [cytosol_0] + Na+ [extracellular_0] ⇌ H+ [extracellular_0] + Na+ [cytosol_0]. Proton sodium antiport, encoded by MIT1002_03839 or MIT1002_00396 or MIT1002_02027 or MIT1002_00539 or MIT1002_00077 or MIT1002_00520.
- Phosphate [extracellular_0] + 3 Na+ [extracellular_0] → Phosphate [cytosol_0] + 3 Na+ [cytosol_0]. phosphate transport inout via three Na plus symporter (EC 2.A.58.-.-), encoded by MIT1002_03518 or MIT1002_03271.
- O2 [extracellular_0] → O2 [cytosol_0]. O2 transport via diffusion, encoded by unknown gene.
- CO2 [extracellular_0] ⇌ CO2 [cytosol_0]. CO2 transporter via diffusion, encoded by unknown gene.
- Succinate [extracellular_0] + H+ [extracellular_0] ⇌ Succinate [cytosol_0] + H+ [cytosol_0]. Transport of succinate extracellular (EC 2.A.56.-.-), encoded by MIT1002_02426.
- H+ [extracellular_0] + ARSENOBETAINE [extracellular_0] ⇌ H+ [cytosol_0] + ARSENOBETAINE [cytosol_0]. arsenobetaine transport in via proton symport, encoded by MIT1002_00078.
- PPi [cytosol_0] + H+ [cytosol_0] → PPi [extracellular_0] + H+ [extracellular_0]. phosphate ABC transporter permease protein, encoded by MIT1002_00878.
- L-Proline [extracellular_0] + Na+ [extracellular_0] ⇌ L-Proline [cytosol_0] + Na+ [cytosol_0]. Na plus Proline L symporter, encoded by MIT1002_01883 or MIT1002_01275.
- L-Proline [extracellular_0] + H+ [extracellular_0] ⇌ H+ [cytosol_0] + L-Proline [cytosol_0]. L-proline transport in via proton symport, encoded by unknown gene.
- H2O [cytosol_0] + ATP [cytosol_0] + L-Leucine [extracellular_0] → ADP [cytosol_0] + Phosphate [cytosol_0] + H+ [cytosol_0] + L-Leucine [cytosol_0]. nonpolar amino acid transporting ATPase (EC 3.6.3.22), encoded by MIT1002_02669.
- L-Leucine [extracellular_0] + H+ [extracellular_0] ⇌ L-Leucine [cytosol_0] + H+ [cytosol_0]. Branched chain amino acid:H+ symporter (Leucine), encoded by unknown gene.
- (R)-3-Hydroxybutanoate [extracellular_0] ⇌ (R)-3-Hydroxybutanoate [cytosol_0]. transport of (r)-3-hydroxybutanoate [extraorganism-cytosol](passive), encoded by MIT1002_01451.
- NH3 [extracellular_0] ⇌ NH3 [cytosol_0]. Ammonia transport via diffusion, encoded by MIT1002_00417.
- 0.5 O2 [cytosol_0] + 4 H+ [cytosol_0] + 2 Cytochrome c2+ [cytosol_0] → H2O [cytosol_0] + 2 H+ [extracellular_0] + 2 Cytochrome c3+ [cytosol_0]. cytochrome-c oxidase (2 protons translocated) (EC 1.9.3.1), encoded by MIT1002_02129.
- H+ [extracellular_0] + Palmitate [extracellular_0] ⇌ H+ [cytosol_0] + Palmitate [cytosol_0]. Hexadecanoate transport via proton symport, encoded by MIT1002_03890.
- H+ [extracellular_0] + Deoxycytidine [extracellular_0] ⇌ H+ [cytosol_0] + Deoxycytidine [cytosol_0]. Transport of deoxycytidine extracellular, encoded by MIT1002_03499.
- NADH [cytosol_0] + 3 H+ [cytosol_0] + Menaquinone 8 [cytosol_0] → NAD [cytosol_0] + 2 H+ [extracellular_0] + Menaquinol 8 [cytosol_0]. NADH dehydrogenase (menaquinone-8 & 2 protons) (EC 1.6.5.3), encoded by MIT1002_02201.
- NADH [cytosol_0] + 3.8 H+ [cytosol_0] + 2-Demethylmenaquinone 8 [cytosol_0] ⇌ NAD [cytosol_0] + 2.8 H+ [extracellular_0] + 2-Demethylmenaquinol 8 [cytosol_0]. NADH dehydrogenase (demethylmenaquinone-8 & 2.8 protons) (EC 1.6.5.3), encoded by MIT1002_02201.
- H+ [extracellular_0] + Xylose [extracellular_0] ⇌ H+ [cytosol_0] + Xylose [cytosol_0]. D-xylose transport in via proton symport, encoded by MIT1002_03844.
- L-Aspartate [extracellular_0] + H+ [extracellular_0] ⇌ L-Aspartate [cytosol_0] + H+ [cytosol_0]. Aspartate-H+ symport, encoded by MIT1002_01702 or MIT1002_01542.
- L-Alanine [extracellular_0] + H+ [extracellular_0] ⇌ L-Alanine [cytosol_0] + H+ [cytosol_0]. L-alanine transport in via proton symport, encoded by MIT1002_01494.
- H+ [extracellular_0] + XAN [extracellular_0] ⇌ H+ [cytosol_0] + XAN [cytosol_0]. Xanthine ion-coupled transport (EC 2.A.40.-.-), encoded by MIT1002_01588.
- H+ [extracellular_0] + Allantoin [extracellular_0] ⇌ H+ [cytosol_0] + Allantoin [cytosol_0]. allantoin transport in via proton symport, encoded by MIT1002_03460.
- H+ [extracellular_0] + D-Alanine [extracellular_0] ⇌ H+ [cytosol_0] + D-Alanine [cytosol_0]. D alanine transport via proton symport (EC 2.A.3.1.-), encoded by MIT1002_01494.
- H2O2 [cytosol_0] + 2 H+ [cytosol_0] + 2 Cytochrome c2+ [extracellular_0] ⇌ 2 H2O [cytosol_0] + 2 Cytochrome c3+ [extracellular_0]. cytochrome-c peroxidase (EC 1.11.1.5), encoded by MIT1002_00927.
- H+ [extracellular_0] + Galactose [extracellular_0] ⇌ H+ [cytosol_0] + Galactose [cytosol_0]. D-galactose transport in via proton symport, encoded by MIT1002_03155.
- H+ [extracellular_0] + Cytosine [extracellular_0] ⇌ H+ [cytosol_0] + Cytosine [cytosol_0]. cytosine transport in via proton symport, encoded by MIT1002_03460.
- Glycine [extracellular_0] + Na+ [extracellular_0] ⇌ Glycine [cytosol_0] + Na+ [cytosol_0]. glycine transport in via sodium symport (periplasm), encoded by MIT1002_02392.
- Glycine [extracellular_0] + H+ [extracellular_0] ⇌ H+ [cytosol_0] + Glycine [cytosol_0]. glycine transport in/out via proton symport (EC 2.A.3.1.-), encoded by unknown gene.
- H2O [cytosol_0] + ATP [cytosol_0] + Mg [extracellular_0] → ADP [cytosol_0] + Phosphate [cytosol_0] + H+ [cytosol_0] + Mg [cytosol_0]. Mg2 plus importing ATPase (EC 3.6.3.2, 7.2.2.m), encoded by unknown gene.
- H+ [extracellular_0] + Thiamin [extracellular_0] ⇌ H+ [cytosol_0] + Thiamin [cytosol_0]. Thiamine transporter, encoded by MIT1002_03460.
- H+ [extracellular_0] + Acetoacetate [extracellular_0] ⇌ H+ [cytosol_0] + Acetoacetate [cytosol_0]. acetoacetate transport via proton symport, encoded by MIT1002_02556.
- H+ [extracellular_0] + Butyrate [extracellular_0] ⇌ H+ [cytosol_0] + Butyrate [cytosol_0]. Butyrate transport via proton symport reversible, encoded by MIT1002_02556.
- Phosphate [cytosol_0] + H+ [cytosol_0] → Phosphate [extracellular_0] + H+ [extracellular_0]. Inorganic phosphate transporter (EC 2.A.20.-.-), encoded by MIT1002_00878.
- H2O [cytosol_0] + ATP [cytosol_0] + Na+ [cytosol_0] → ADP [cytosol_0] + Phosphate [cytosol_0] + H+ [cytosol_0] + Na+ [extracellular_0]. Na plus transporting ATPase (EC 3.6.3.7, 7.2.2.1, 7.2.2.3), encoded by MIT1002_00957 or MIT1002_00956.
- H2O [cytosol_0] + ATP [cytosol_0] + Sulfate [extracellular_0] → ADP [cytosol_0] + Phosphate [cytosol_0] + Sulfate [cytosol_0] + H+ [cytosol_0]. sulfate transporting ATPase (EC 3.6.3.25), encoded by MIT1002_01921.
- Sulfate [extracellular_0] + H+ [extracellular_0] ⇌ Sulfate [cytosol_0] + H+ [cytosol_0]. sulfate transport in via proton symport (EC 2.A.53.-.-), encoded by MIT1002_00697.
- H2O [cytosol_0] + ATP [cytosol_0] + fe3 [extracellular_0] → ADP [cytosol_0] + Phosphate [cytosol_0] + H+ [cytosol_0] + fe3 [cytosol_0]. ATP phosphohydrolase ferric ion transporting (EC 3.6.3.30, 7.2.2.e), encoded by unknown gene.
- H+ [extracellular_0] + BET [extracellular_0] ⇌ H+ [cytosol_0] + BET [cytosol_0]. Glycine betaine transport via proton symport reversible (EC 2.A.1.6.-), encoded by MIT1002_00078.
- H+ [extracellular_0] + Myristic acid [extracellular_0] ⇌ H+ [cytosol_0] + Myristic acid [cytosol_0]. Tetradecanoate transport via proton symport, encoded by MIT1002_03890.
- Mn2+ [extracellular_0] + H+ [extracellular_0] → Mn2+ [cytosol_0] + H+ [cytosol_0]. manganese transport in via proton symport (EC 2.A.55.-.-), encoded by MIT1002_03176.
- L-Glutamate [extracellular_0] + H+ [extracellular_0] ⇌ L-Glutamate [cytosol_0] + H+ [cytosol_0]. GLUt2, encoded by MIT1002_01542 or MIT1002_01702.
- H+ [extracellular_0] + HYXN [extracellular_0] ⇌ H+ [cytosol_0] + HYXN [cytosol_0]. Hypoxanthine ion-coupled transport, encoded by MIT1002_01579.
- 0.5 O2 [cytosol_0] + 6 H+ [cytosol_0] + 2 Cytochrome c2+ [cytosol_0] → H2O [cytosol_0] + 4 H+ [extracellular_0] + 2 Cytochrome c3+ [cytosol_0]. cytochrome-c oxidase (H+/e- = 2) (EC 1.9.3.1), encoded by MIT1002_02129.
- H2O [cytosol_0] + ATP [cytosol_0] + L-Isoleucine [extracellular_0] → ADP [cytosol_0] + Phosphate [cytosol_0] + H+ [cytosol_0] + L-Isoleucine [cytosol_0]. nonpolar amino acid transporting ATPase (EC 3.6.3.22), encoded by MIT1002_02669.
- H+ [extracellular_0] + L-Isoleucine [extracellular_0] ⇌ L-Isoleucine [cytosol_0] + H+ [cytosol_0]. Branched chain amino acid:H+ symporter (Isoleucine), encoded by unknown gene.
- H+ [extracellular_0] + K+ [cytosol_0] ⇌ H+ [cytosol_0] + K+ [extracellular_0]. potassium transport out via proton antiport (EC 2.A.37.-.-), encoded by MIT1002_00017.
- H+ [extracellular_0] + Choline [extracellular_0] ⇌ H+ [cytosol_0] + Choline [cytosol_0]. choline transport via proton symport (periplasm), encoded by MIT1002_03328.
- H+ [extracellular_0] + Uracil [extracellular_0] ⇌ H+ [cytosol_0] + Uracil [cytosol_0]. Uracil permease (EC 2.A.40.-.-), encoded by MIT1002_03460.
- H2O [cytosol_0] + ATP [cytosol_0] + L-Valine [extracellular_0] → ADP [cytosol_0] + Phosphate [cytosol_0] + H+ [cytosol_0] + L-Valine [cytosol_0]. nonpolar amino acid transporting ATPase (EC 3.6.3.22), encoded by MIT1002_02669.
- H+ [extracellular_0] + L-Valine [extracellular_0] ⇌ H+ [cytosol_0] + L-Valine [cytosol_0]. L-valine transport in via proton symport, encoded by unknown gene.
- H+ [extracellular_0] + ocdca [extracellular_0] ⇌ H+ [cytosol_0] + ocdca [cytosol_0]. Octadecanoate transport via proton symport, encoded by MIT1002_03890.
- Methanol [extracellular_0] ⇌ Methanol [cytosol_0]. Methanol diffusion, encoded by unknown gene.
- L-Tyrosine [extracellular_0] + H+ [extracellular_0] ⇌ L-Tyrosine [cytosol_0] + H+ [cytosol_0]. TYRt6 (EC 2.A.3.1.-), encoded by unknown gene.
- H+ [extracellular_0] + BIOT [extracellular_0] ⇌ H+ [cytosol_0] + BIOT [cytosol_0]. Biotin uptake, encoded by unknown gene.
- H+ [extracellular_0] + L-Arginine [extracellular_0] ⇌ H+ [cytosol_0] + L-Arginine [cytosol_0]. ARGt2, encoded by unknown gene.
- Putrescine [extracellular_0] + H+ [extracellular_0] ⇌ Putrescine [cytosol_0] + H+ [cytosol_0]. Transport of putrescine extracellular, encoded by unknown gene.
- H+ [extracellular_0] + L-Glutamine [extracellular_0] ⇌ H+ [cytosol_0] + L-Glutamine [cytosol_0]. L-glutamine reversible transport via proton symport, encoded by unknown gene.
- L-Asparagine [extracellular_0] + H+ [extracellular_0] ⇌ L-Asparagine [cytosol_0] + H+ [cytosol_0]. L-asparagine transport in via proton symport, encoded by unknown gene.
- H+ [extracellular_0] + L-Threonine [extracellular_0] ⇌ H+ [cytosol_0] + L-Threonine [cytosol_0]. THRt2, encoded by unknown gene.
- H+ [extracellular_0] + Spermidine [cytosol_0] ⇌ Spermidine [extracellular_0] + H+ [cytosol_0]. spermidine transport in via proton antiport, encoded by unknown gene.
- H+ [extracellular_0] + L-Serine [extracellular_0] ⇌ H+ [cytosol_0] + L-Serine [cytosol_0]. SERt2 (EC 2.A.42.-.-), encoded by unknown gene.
- H2O [cytosol_0] + ATP [cytosol_0] + Heme [extracellular_0] ⇌ Heme [cytosol_0] + ADP [cytosol_0] + H+ [cytosol_0] + Phosphate [cytosol_0]. Heme transport via ABC system, encoded by unknown gene.
- L-Lysine [cytosol_0] + H+ [extracellular_0] ⇌ H+ [cytosol_0] + L-Lysine [extracellular_0]. L lysine transport out via proton antiport reversible, encoded by unknown gene.
- Niacin [extracellular_0] ⇌ Niacin [cytosol_0]. Nicotinate transport Plasma membrane, encoded by unknown gene.
- Pyridoxal [extracellular_0] ⇌ Pyridoxal [cytosol_0]. Pyridoxal transport, encoded by unknown gene.
- L-Histidine [extracellular_0] + H+ [extracellular_0] ⇌ L-Histidine [cytosol_0] + H+ [cytosol_0]. HISt2, encoded by unknown gene.
- H+ [extracellular_0] + Riboflavin [extracellular_0] ⇌ Riboflavin [cytosol_0] + H+ [cytosol_0]. riboflavin transport in via proton symport, encoded by unknown gene.
- S-Adenosyl-L-methionine [extracellular_0] + H+ [extracellular_0] ⇌ S-Adenosyl-L-methionine [cytosol_0] + H+ [cytosol_0]. S adenosylmethionine permease SAM3, encoded by unknown gene.
- H+ [extracellular_0] + L-Methionine [extracellular_0] ⇌ L-Methionine [cytosol_0] + H+ [cytosol_0]. L-methionine reversible transport via proton symport, encoded by unknown gene.
- Cbl [extracellular_0] + H2O [cytosol_0] + ATP [cytosol_0] ⇌ ADP [cytosol_0] + H+ [cytosol_0] + Cbl [cytosol_0] + Phosphate [cytosol_0]. Cob(1)alamin transport via ABC system (periplasm) (EC 3.6.3.33), encoded by unknown gene.
- PAN [extracellular_0] + H+ [extracellular_0] ⇌ PAN [cytosol_0] + H+ [cytosol_0]. Pantothenate reversible transport via proton symport, encoded by unknown gene.
- L-Cysteine [extracellular_0] + H+ [extracellular_0] ⇌ H+ [cytosol_0] + L-Cysteine [cytosol_0]. L-cysteine reversible transport via proton symport, encoded by unknown gene.
- H+ [extracellular_0] + L-Phenylalanine [extracellular_0] ⇌ H+ [cytosol_0] + L-Phenylalanine [cytosol_0]. PHEt6 (EC 2.A.3.1.-), encoded by unknown gene.
- Folate [extracellular_0] + H+ [extracellular_0] ⇌ Folate [cytosol_0] + H+ [cytosol_0]. folate transport via proton simport, encoded by unknown gene.
- H+ [extracellular_0] + L-Tryptophan [extracellular_0] ⇌ H+ [cytosol_0] + L-Tryptophan [cytosol_0]. L-tryptophan transport in via proton symport (EC 2.A.3.1.-), encoded by unknown gene.